One subsystem of SRR9205608.asm1 (Gibbons-Lab/2021_microbiome_course_data), a genome-scale metabolic model of an organism or community that the file does not name: 29 reactions and 15 genes.
The model file names no subsystems; reactions are grouped by the subsystem or pathway that their identifiers have in BiGG, VMH, KEGG or MetaCyc, so a group may be only a fragment of its pathway.

reaction | equation | compartment | EC | gene rule | PMID
Acetyl-CoA carboxylase | Acetyl-CoA + ATP + Bicarbonate → ADP + H+ + Malonyl CoA + Phosphate | cytosol | 6.4.1.2 | k141_23_21 or k141_23_22 or k141_26_15 or k141_26_16 or k141_28_39 or (k141_23_20 and k141_26_15) or (k141_23_21 and k141_95_43) or (k141_23_22 and k141_26_16) or (k141_26_15 and k141_26_16) or (k141_26_15 and k141_26_17) or (k141_26_15 and k141_95_43) or (k141_26_15 and k141_95_62) or (k141_26_16 and k141_28_39) or (k141_26_15 and k141_26_17 and k141_95_62) | -
Malonyl-CoA-ACP transacylase | Acyl carrier protein + Malonyl CoA ⇌ Coenzyme A + Malonyl-[acyl-carrier protein] | cytosol | 2.3.1.-, 2.3.1.0, 2.3.1.39, 2.3.1.85, 2.3.1.86 | k141_110_119 or (k141_110_119 and k141_121_120) | -
Acyl-CoA dehydrogenase (hexanoyl-CoA) | Flavin adenine dinucleotide oxidized + Hexanoyl-CoA (n-C6:0CoA) ⇌ Flavin adenine dinucleotide reduced + Trans-Hex-2-enoyl-CoA | cytosol | 1.3.99.3 | k141_41_15 | -
3-hydroxyacyl-CoA dehydratase (3-hydroxyhexanoyl-CoA) | (S)-3-Hydroxyhexanoyl-CoA ⇌ H2O + Trans-Hex-2-enoyl-CoA | cytosol | 4.2.1.17, 4.2.1.74 | k141_43_173 | -
Acyl-CoA dehydrogenase (octanoyl-CoA) | Flavin adenine dinucleotide oxidized + Octanoyl-CoA (n-C8:0CoA) ⇌ Flavin adenine dinucleotide reduced + Trans-Oct-2-enoyl-CoA | cytosol | 1.3.3.6, 1.3.8.7, 1.3.8.8, 1.3.99.-, 1.3.99.3 | k141_41_15 | -
3-hydroxyacyl-CoA dehydratase (3-hydroxyoctanoyl-CoA) | (S)-3-Hydroxyoctanoyl-CoA ⇌ H2O + Trans-Oct-2-enoyl-CoA | cytosol | 4.2.1.17, 4.2.1.74 | k141_43_173 | -
Acyl-CoA dehydrogenase (decanoyl-CoA) | Decanoyl-CoA (n-C10:0CoA) + Flavin adenine dinucleotide oxidized ⇌ Trans-Dec-2-enoyl-CoA + Flavin adenine dinucleotide reduced | cytosol | 1.3.99.3 | k141_41_15 | -
3-hydroxyacyl-CoA dehydratase (3-hydroxydecanoyl-CoA) | (S)-3-Hydroxydecanoyl-CoA ⇌ Trans-Dec-2-enoyl-CoA + H2O | cytosol | 4.2.1.17, 4.2.1.74 | k141_43_173 | -
Acyl-CoA dehydrogenase (dodecanoyl-CoA) | Dodecanoyl-CoA (n-C12:0CoA) + Flavin adenine dinucleotide oxidized ⇌ Trans-Dodec-2-enoyl-CoA + Flavin adenine dinucleotide reduced | cytosol | 1.3.3.6, 1.3.8.7, 1.3.8.8, 1.3.99.-, 1.3.99.3 | k141_41_15 | -
3-hydroxyacyl-CoA dehydratase (3-hydroxydodecanoyl-CoA) | (S)-3-Hydroxydodecanoyl-CoA ⇌ Trans-Dodec-2-enoyl-CoA + H2O | cytosol | 4.2.1.17, 4.2.1.74 | k141_43_173 | -
Acyl-CoA dehydrogenase (tetradecanoyl-CoA) | Flavin adenine dinucleotide oxidized + Tetradecanoyl-CoA (n-C14:0CoA) ⇌ Flavin adenine dinucleotide reduced + Trans-Tetradec-2-enoyl-CoA | cytosol | 1.3.3.6, 1.3.8.7, 1.3.8.8, 1.3.8.9, 1.3.99.-, 1.3.99.3 | k141_41_15 | -
3-cis-2-trans-enoyl-CoA isomerase | Tetradecenoyl-CoA (n-C14:1CoA) ⇌ Trans-Tetradec-2-enoyl-CoA | cytosol | 5.3.3.8 | k141_43_173 | -
3-hydroxyacyl-CoA dehydratase (3-hydroxytetradecanoyl-CoA) | (S)-3-Hydroxytetradecanoyl-CoA ⇌ H2O + Trans-Tetradec-2-enoyl-CoA | cytosol | 4.2.1.17, 4.2.1.74 | k141_43_173 | -
Acyl-CoA dehydrogenase (hexadecanoyl-CoA) | Flavin adenine dinucleotide oxidized + Palmitoyl-CoA (n-C16:0CoA) ⇌ Flavin adenine dinucleotide reduced + Trans-Hexadec-2-enoyl-CoA | cytosol | 1.3.3.6, 1.3.8.7, 1.3.8.8, 1.3.8.9, 1.3.99.-, 1.3.99.3 | k141_41_15 | -
3-cis-2-trans-enoyl-CoA isomerase | Hexadecenoyl-CoA (n-C16:1CoA) ⇌ Trans-Hexadec-2-enoyl-CoA | cytosol | 5.3.3.8 | k141_43_173 | -
3-hydroxyacyl-CoA dehydratase (3-hydroxyhexadecanoyl-CoA) | (S)-3-Hydroxyhexadecanoyl-CoA ⇌ H2O + Trans-Hexadec-2-enoyl-CoA | cytosol | 4.2.1.17, 4.2.1.74 | k141_43_173 | -
Acyl-CoA dehydrogenase (octadecanoyl-CoA) | Flavin adenine dinucleotide oxidized + Stearoyl-CoA (n-C18:0CoA) ⇌ Flavin adenine dinucleotide reduced + Trans-Octadec-2-enoyl-CoA | cytosol | - | k141_41_15 | -
3-cis-2-trans-enoyl-CoA isomerase | Octadecenoyl-CoA (n-C18:1CoA) ⇌ Trans-Octadec-2-enoyl-CoA | cytosol | 5.3.3.8 | k141_43_173 | -
3-hydroxyacyl-CoA dehydratase (3-hydroxyoctadecanoyl-CoA) | (S)-3-Hydroxyoctadecanoyl-CoA ⇌ H2O + Trans-Octadec-2-enoyl-CoA | cytosol | 4.2.1.134, 4.2.1.17 | k141_43_173 | -
3-hydroxyacyl-CoA dehydratase (3-hydroxybutanoyl-CoA) | (S)-3-Hydroxybutanoyl-CoA ⇌ Crotonoyl-CoA + H2O | cytosol | 4.2.1.150, 4.2.1.17, 4.2.1.55 | k141_43_173 | -
Acyl-CoA dehydrogenase (butanoyl-CoA) | Crotonoyl-CoA + Flavin adenine dinucleotide reduced → Butanoyl-CoA + Flavin adenine dinucleotide oxidized | cytosol | - | k141_41_15 or k141_41_16 or k141_41_17 | -
Acetyl-CoA C-acyltransferase (butanoyl-CoA) (r) | Acetyl-CoA + Butanoyl-CoA ⇌ 3-Oxohexanoyl-CoA + Coenzyme A | cytosol | 2.3.1.16, 2.3.1.9 | - | -
Acyl-CoA dehydrogenase (butanoyl-CoA) | Butanoyl-CoA + Flavin adenine dinucleotide oxidized → Crotonoyl-CoA + Flavin adenine dinucleotide reduced | cytosol | 1.3.3.6, 1.3.8.1, 1.3.8.7, 1.3.99.-, 1.3.99.3 | k141_41_15 | -
3-hydroxyacyl-CoA dehydrogenase (3-oxooctanoyl-CoA) | 3-Oxooctanoyl-CoA + H+ + Nicotinamide adenine dinucleotide - reduced ⇌ (S)-3-Hydroxyoctanoyl-CoA + Nicotinamide adenine dinucleotide | cytosol | 1.1.1.211, 1.1.1.35 | - | -
Acetyl-CoA C-acyltransferase (3-oxovaleryl-CoA) | Acetyl-CoA + Propanoyl-CoA ⇌ 3-Ocopentanoyl-CoA + Coenzyme A | cytosol | - | - | -
3-hydroxyacyl-CoA dehydrogenase (3-hydroxyacyl-CoA dehydrogenase (3-oxovaleryl-CoA)) | 3-Ocopentanoyl-CoA + H+ + Nicotinamide adenine dinucleotide - reduced ⇌ 3-Hydroxypentoyl-CoA + Nicotinamide adenine dinucleotide | cytosol | - | - | -
3-hydroxyacyl-CoA dehydratase (3-hydroxypentanoyl-CoA) | 3-Hydroxypentoyl-CoA ⇌ H2O + Pent-2-enoyl-CoA | cytosol | - | k141_43_173 | -
3-hydroxyacyl-CoA dehydrogenase (3-oxooctadecanoyl-CoA), peroxisomal | 3-Oxooctadecanoyl-CoA + H+ + Nicotinamide adenine dinucleotide - reduced ⇌ (S)-3-Hydroxyoctadecanoyl-CoA + Nicotinamide adenine dinucleotide | cytosol | 1.1.1.35 | - | -
3-hydroxyacyl-CoA dehydrogenase (3-oxooctadecanoyl-CoA) | (S)-3-Hydroxyoctadecanoyl-CoA + Nicotinamide adenine dinucleotide → 3-Oxooctadecanoyl-CoA + H+ + Nicotinamide adenine dinucleotide - reduced | cytosol | 1.1.1.35 | k141_43_173 | -

Subsystem: Membrane Lipid Metabolism